Nucleotide Salvage Pathway in an organism or community that the file does not name
Subsystem of GCF_022693625.1 (pascalaldo/bigg_models_data), a genome-scale metabolic model of an organism or community that the file does not name. It holds 89 reactions and 81 genes.
The model file names no subsystems; reactions are grouped by the subsystem or pathway that their identifiers have in BiGG, VMH, KEGG or MetaCyc, so a group may be only a fragment of its pathway.

- AMP + ATP <-> 2 ADP in the cytosol. Adenylate kinase (EC 2.7.4.3), encoded by CLOINNGCF_022693625_03025. Rhea 12973, 12974; KEGG R00127; MetaNetX MNXR95450.
- AMP + GTP <-> ADP + GDP in the cytosol. Adentylate kinase (GTP) (EC 2.7.4.10, 2.7.4.4), encoded by CLOINNGCF_022693625_03025. Rhea 29863, 29864; MetaNetX MNXR95452.
- ATP -> CAMP + Diphosphate in the cytosol. Adenylate cyclase (EC 4.6.1.1), encoded by CLOINNGCF_022693625_13810 or CLOINNGCF_022693625_23880. Rhea 15389, 15390; KEGG R00089; MetaNetX MNXR95444.
- CAMP + H2O -> AMP + H+ in the cytosol. 3',5'-cyclic-nucleotide phosphodiesterase (EC 3.1.4.17, 3.1.4.53), encoded by CLOINNGCF_022693625_08435 or CLOINNGCF_022693625_19850. Rhea 25277, 25278; KEGG R00191; MetaNetX MNXR95886.
- ADPribose + H2O -> AMP + 2 H+ + Alpha-D-Ribose 5-phosphate in the cytosol. ADPribose diphosphatase (EC 3.6.1.13), encoded by CLOINNGCF_022693625_03600 or CLOINNGCF_022693625_11205. MetaNetX MNXR95480.
- ATP + H2O + H+ -> ITP + Ammonium in the cytosol. ATP amine hydrolysis (spontaneous) (EC 3.5.4.17, 3.5.4.18), spontaneous (no gene). Rhea 13037, 13038; KEGG R00088; MetaNetX MNXR96130.
- AMP + ITP <-> ADP + IDP in the cytosol. Adentylate kinase (ITP), encoded by CLOINNGCF_022693625_03025. Rhea 29867, 29868; MetaNetX MNXR95453.
- H2O + ITP -> H+ + IMP + Diphosphate in the cytosol. Nucleoside triphosphate pyrophosphorylase (itp) (EC 3.6.1.-, 3.6.1.8, 3.6.1.9), encoded by CLOINNGCF_022693625_01375 or CLOINNGCF_022693625_23910. Rhea 29399, 29400; KEGG R00720; MetaNetX MNXR102056.
- H2O + IMP -> Inosine + Phosphate in the cytosol. 5'-nucleotidase (IMP) (EC 3.1.3.5, 3.1.3.99), encoded by CLOINNGCF_022693625_02790. Rhea 27718, 27719; KEGG R01126; MetaNetX MNXR102030.
- H2O + Inosine -> Hypoxanthine + D-Ribose in the cytosol. Inosine hydrolase (EC 3.2.2.1, 3.2.2.2, 3.2.2.8), encoded by CLOINNGCF_022693625_22475. Rhea 16657, 16658; KEGG R01770; MetaNetX MNXR100844.
- H2O + Hypoxanthine + Nicotinamide adenine dinucleotide -> H+ + Nicotinamide adenine dinucleotide - reduced + Xanthine in the cytosol. Hypoxanthine dehydrogenase (EC 1.17.1.4), encoded by (CLOINNGCF_022693625_18545 and CLOINNGCF_022693625_18550) or (CLOINNGCF_022693625_18545 and CLOINNGCF_022693625_18550 and CLOINNGCF_022693625_18555). Rhea 24670, 24671; KEGG R01768; MetaNetX MNXR100747.
- Phosphate + Xanthosine <-> Alpha-D-Ribose 1-phosphate + Xanthine in the cytosol. Purine-nucleoside phosphorylase (Xanthosine) (EC 2.4.2.-, 2.4.2.1), encoded by CLOINNGCF_022693625_04040 or CLOINNGCF_022693625_13175. Rhea 27638, 27639; KEGG R02297; MetaNetX MNXR103349.
- Adenosine + Phosphate <-> Adenine + Alpha-D-Ribose 1-phosphate in the cytosol. Purine-nucleoside phosphorylase (Adenosine) (EC 2.4.2.1), encoded by CLOINNGCF_022693625_04040 or CLOINNGCF_022693625_13175 or CLOINNGCF_022693625_22295. Rhea 27642, 27643; KEGG R01561; MetaNetX MNXR103343.
- Adenine + H2O + H+ -> Hypoxanthine + Ammonium in the cytosol. Adenine deaminase (EC 3.5.4.2), encoded by CLOINNGCF_022693625_00435 or CLOINNGCF_022693625_05355. Rhea 23688, 23689; KEGG R01244; MetaNetX MNXR95443.
- Hypoxanthine + 5-Phospho-alpha-D-ribose 1-diphosphate -> IMP + Diphosphate in the cytosol. Hypoxanthine phosphoribosyltransferase (Hypoxanthine) (EC 2.4.2.8), encoded by CLOINNGCF_022693625_20270. Rhea 17973, 17974; KEGG R01132; MetaNetX MNXR100752.
- Inosine + Phosphate <-> Hypoxanthine + Alpha-D-Ribose 1-phosphate in the cytosol. Purine-nucleoside phosphorylase (Inosine) (EC 2.4.2.1, 2.4.2.15), encoded by CLOINNGCF_022693625_04040 or CLOINNGCF_022693625_13175. Rhea 27646, 27647; KEGG R01863; MetaNetX MNXR103347.
- Deoxyinosine + Phosphate <-> 2-Deoxy-D-ribose 1-phosphate + Hypoxanthine in the cytosol. Purine-nucleoside phosphorylase (Deoxyinosine) (EC 2.4.2.1, 2.4.2.4), encoded by CLOINNGCF_022693625_04040 or CLOINNGCF_022693625_13175. Rhea 27750, 27751; KEGG R02748; MetaNetX MNXR103348.
- Deoxyuridine + Phosphate <-> 2-Deoxy-D-ribose 1-phosphate + Uracil in the cytosol. Deoxyuridine phosphorylase (EC 2.4.2.1, 2.4.2.2, 2.4.2.3, 2.4.2.4), encoded by CLOINNGCF_022693625_04040 or CLOINNGCF_022693625_07960. Rhea 22824, 22825; KEGG R02484; MetaNetX MNXR97818.
- Deoxyadenosine + Phosphate <-> 2-Deoxy-D-ribose 1-phosphate + Adenine in the cytosol. Purine-nucleoside phosphorylase (Deoxyadenosine) (EC 2.4.2.1), encoded by CLOINNGCF_022693625_04040 or CLOINNGCF_022693625_13175. Rhea 27742, 27743; KEGG R02557; MetaNetX MNXR103344.
- Deoxyguanosine + Phosphate <-> 2-Deoxy-D-ribose 1-phosphate + Guanine in the cytosol. Purine-nucleoside phosphorylase (Deoxyguanosine) (EC 2.4.2.1, 2.4.2.4), encoded by CLOINNGCF_022693625_04040 or CLOINNGCF_022693625_13175. Rhea 27738, 27739; KEGG R01969; MetaNetX MNXR103346.
- Phosphate + Thymidine <-> 2-Deoxy-D-ribose 1-phosphate + Thymine in the cytosol. Thymidine phosphorylase (EC 2.4.2.2, 2.4.2.4), encoded by CLOINNGCF_022693625_07960. Rhea 16037, 16038; KEGG R01570; MetaNetX MNXR104887.
- Guanine + H2O + H+ -> Ammonium + Xanthine in the cytosol. Guanine deaminase (EC 3.5.4.3), encoded by CLOINNGCF_022693625_09105. Rhea 14665, 14666; KEGG R01676; MetaNetX MNXR100464.
- 5-Phospho-alpha-D-ribose 1-diphosphate + Xanthine -> Diphosphate + Xanthosine 5'-phosphate in the cytosol. Xanthine phosphoribosyltransferase (EC 2.4.2.22, 2.4.2.8), encoded by CLOINNGCF_022693625_13875. Rhea 10800, 10801; KEGG R02142; MetaNetX MNXR105243.
- Guanine + 5-Phospho-alpha-D-ribose 1-diphosphate -> GMP + Diphosphate in the cytosol. Guanine phosphoribosyltransferase (EC 2.4.2.22, 2.4.2.7, 2.4.2.8), encoded by CLOINNGCF_022693625_20270. Rhea 25424, 25425; KEGG R01229; MetaNetX MNXR100409.
- ATP + GMP <-> ADP + GDP in the cytosol. Guanylate kinase (GMP:ATP) (EC 2.7.4.8), encoded by CLOINNGCF_022693625_00975. Rhea 20780, 20781; KEGG R00332; MetaNetX MNXR100144.
- Guanosine + Phosphate <-> Guanine + Alpha-D-Ribose 1-phosphate in the cytosol. Purine-nucleoside phosphorylase (Guanosine) (EC 2.4.2.1, 2.4.2.15), encoded by CLOINNGCF_022693625_04040 or CLOINNGCF_022693625_13175. Rhea 13233, 13234; KEGG R02147; MetaNetX MNXR103345.
- Phosphate + Uridine <-> Alpha-D-Ribose 1-phosphate + Uracil in the cytosol. Pyrimidine-nucleoside phosphorylase (uracil) (EC 2.4.2.2, 2.4.2.3), encoded by CLOINNGCF_022693625_07960 or CLOINNGCF_022693625_23060. Rhea 24388, 24389; KEGG R01876; MetaNetX MNXR103377.
- 5-Phospho-alpha-D-ribose 1-diphosphate + Uracil -> Diphosphate + UMP in the cytosol. Uracil phosphoribosyltransferase (EC 2.4.2.9), encoded by CLOINNGCF_022693625_04670 or CLOINNGCF_022693625_10940. Rhea 13017, 13018; KEGG R00966; MetaNetX MNXR105142.
- H2O + UMP -> Phosphate + Uridine in the cytosol. 5'-nucleotidase (UMP) (EC 3.1.3.5), encoded by CLOINNGCF_022693625_11025. Rhea 29359, 29360; KEGG R00963; MetaNetX MNXR102032.
- ATP + Uridine -> ADP + H+ + UMP in the cytosol. Uridine kinase  ATPUridine (EC 2.7.1.213, 2.7.1.48), encoded by CLOINNGCF_022693625_03995 or CLOINNGCF_022693625_23975. Rhea 16825, 16826; KEGG R00964; MetaNetX MNXR105162.
- ATP + UMP <-> ADP + UDP in the cytosol. UMP kinase (EC 2.7.4.14, 2.7.4.22, 2.7.4.4), encoded by CLOINNGCF_022693625_02615 or CLOINNGCF_022693625_08175. Rhea 24400, 24401; KEGG R00158; MetaNetX MNXR105118.
- GTP + Uridine -> GDP + H+ + UMP in the cytosol. Uridine kinase (GTP:Uridine) (EC 2.7.1.48), encoded by CLOINNGCF_022693625_03995 or CLOINNGCF_022693625_23975. Rhea 27650, 27651; KEGG R00968; MetaNetX MNXR105163.
- Adenine + 5-Phospho-alpha-D-ribose 1-diphosphate -> AMP + Diphosphate in the cytosol. Adenine phosphoribosyltransferase (EC 2.4.2.7, 2.4.2.8), encoded by CLOINNGCF_022693625_03805. Rhea 16609, 16610; KEGG R00190; MetaNetX MNXR95482.
- Cytidine + H2O + H+ -> Ammonium + Uridine in the cytosol. Cytidine deaminase (EC 3.5.4.5), encoded by CLOINNGCF_022693625_02485 or CLOINNGCF_022693625_12775. Rhea 16069, 16070; KEGG R01878; MetaNetX MNXR97039.
- ATP + Cytidine -> ADP + CMP + H+ in the cytosol. ATP:cytidine 5'-phosphotransferase (EC 2.7.1.213, 2.7.1.48), encoded by CLOINNGCF_022693625_03995 or CLOINNGCF_022693625_23975. Rhea 24674, 24675; KEGG R00513; MetaNetX MNXR97041.
- Cytidine + GTP -> CMP + GDP + H+ in the cytosol. Cytidine kinase (GTP) (EC 2.7.1.213, 2.7.1.48), encoded by CLOINNGCF_022693625_03995 or CLOINNGCF_022693625_23975. Rhea 28162, 28163; KEGG R00517; MetaNetX MNXR97042.
- ATP + CMP <-> ADP + CDP in the cytosol. Cytidylate kinase (CMP) (EC 2.7.4.14, 2.7.4.25), encoded by CLOINNGCF_022693625_02615. Rhea 11600, 11601; KEGG R00512; MetaNetX MNXR97047.
- ATP + CDP <-> ADP + CTP in the cytosol. Nucleoside-diphosphate kinase (ATP:CDP) (EC 2.7.4.6), encoded by CLOINNGCF_022693625_07525. Rhea 25237, 25238; KEGG R00570; MetaNetX MNXR101936.
- CTP + H2O -> CMP + H+ + Diphosphate in the cytosol. Nucleoside triphosphate pyrophosphorylase (ctp) (EC 3.6.1.65, 3.6.1.8, 3.6.1.9), encoded by CLOINNGCF_022693625_19840. Rhea 27762, 27763; KEGG R00515; MetaNetX MNXR102053.
- CTP + Reduced thioredoxin -> DCTP + H2O + Oxidized thioredoxin in the cytosol. Ribonucleoside triphosphate reductase  CTP (EC 1.17.4.2), encoded by CLOINNGCF_022693625_08060 or CLOINNGCF_022693625_11470 or CLOINNGCF_022693625_13710. KEGG R02022; MetaNetX MNXR104076.
- DCTP + H2O + H+ -> DUTP + Ammonium in the cytosol. DCTP deaminase (EC 3.5.4.13), encoded by CLOINNGCF_022693625_11045. Rhea 22680, 22681; KEGG R02325; MetaNetX MNXR97201.
- DUTP + H2O -> DUMP + H+ + Diphosphate in the cytosol. DUTP diphosphatase (EC 3.6.1.-, 3.6.1.23, 3.6.1.9), encoded by CLOINNGCF_022693625_20980. Rhea 10248, 10249; KEGG R02100; MetaNetX MNXR97822.
- DUMP + H2O -> Deoxyuridine + Phosphate in the cytosol. 5'-nucleotidase (dUMP) (EC 3.1.3.5, 3.1.3.89), encoded by CLOINNGCF_022693625_11025. Rhea 29355, 29356; KEGG R02102; MetaNetX MNXR102028.
- ATP + Deoxyuridine -> ADP + DUMP + H+ in the cytosol. Deoxyuridine kinase (ATP:Deoxyuridine) (EC 2.7.1.145, 2.7.1.21), encoded by CLOINNGCF_022693625_18045. Rhea 28206, 28207; KEGG R02099; MetaNetX MNXR97817.
- ATP + DUMP <-> ADP + DUDP in the cytosol. Uridylate kinase (dUMP) (EC 2.7.4.13, 2.7.4.4, 2.7.4.9), encoded by CLOINNGCF_022693625_02615 or CLOINNGCF_022693625_08175 or CLOINNGCF_022693625_18665. Rhea 30655, 30656; KEGG R02098; MetaNetX MNXR105160.
- ATP + DUDP <-> ADP + DUTP in the cytosol. Nucleoside-diphosphate kinase (ATP:dUDP) (EC 2.7.4.6), encoded by CLOINNGCF_022693625_07525. Rhea 28582, 28583; KEGG R02331; MetaNetX MNXR101938.
- ATP + DCDP <-> ADP + DCTP in the cytosol. Nucleoside-diphosphate kinase (ATP:dCDP) (EC 2.7.4.6), encoded by CLOINNGCF_022693625_07525. Rhea 27678, 27679; KEGG R02326; MetaNetX MNXR101939.
- DCTP + H2O -> DCMP + H+ + Diphosphate in the cytosol. Nucleoside triphosphate pyrophosphorylase (dctp) (EC 3.6.1.12, 3.6.1.65, 3.6.1.9), encoded by CLOINNGCF_022693625_17925 or CLOINNGCF_022693625_19840. Rhea 22636, 22637; KEGG R01668; MetaNetX MNXR97203.
- ATP + DCMP <-> ADP + DCDP in the cytosol. Cytidylate kinase (dCMP) (EC 2.7.4.13, 2.7.4.14, 2.7.4.25), encoded by CLOINNGCF_022693625_02615. Rhea 25094, 25095; KEGG R01665; MetaNetX MNXR97053.
- CDP + H+ + Phosphoenolpyruvate -> CTP + Pyruvate in the cytosol. Pyruvate kinase(4) (EC 2.7.1.40), encoded by CLOINNGCF_022693625_01210. KEGG R00572; MetaNetX MNXR103373.
- CDP + Reduced thioredoxin -> DCDP + H2O + Oxidized thioredoxin in the cytosol. Ribonucleoside-diphosphate reductase (CDP) (EC 1.17.4.1), encoded by CLOINNGCF_022693625_00335 or CLOINNGCF_022693625_03275 or CLOINNGCF_022693625_08060 or CLOINNGCF_022693625_11360 or CLOINNGCF_022693625_15820 or (CLOINNGCF_022693625_15810 and CLOINNGCF_022693625_15815). KEGG R02024; MetaNetX MNXR104064.
- Deoxycytidine + H2O + H+ -> Deoxyuridine + Ammonium in the cytosol. Deoxycytidine deaminase (EC 3.5.4.5), encoded by CLOINNGCF_022693625_02485 or CLOINNGCF_022693625_11045. Rhea 13433, 13434; KEGG R02485; MetaNetX MNXR97207.
- ATP + DGMP <-> ADP + DGDP in the cytosol. Deoxyguanylate kinase (dGMP:ATP) (EC 2.7.4.12, 2.7.4.13, 2.7.4.8), encoded by CLOINNGCF_022693625_00975. Rhea 12697, 12698; KEGG R02090; MetaNetX MNXR97320.
- ATP + DGDP <-> ADP + DGTP in the cytosol. Nucleoside-diphosphate kinase (ATP:dGDP) (EC 2.7.4.6), encoded by CLOINNGCF_022693625_07525. Rhea 27690, 27691; KEGG R01857; MetaNetX MNXR96118.
- DGTP + H2O -> Deoxyguanosine + Inorganic triphosphate in the cytosol. Nucleoside triphosphate tripolyhydrolase (EC 3.1.5.1), encoded by CLOINNGCF_022693625_04365. Rhea 15193, 15194; KEGG R01856; MetaNetX MNXR102057.
- 2 GTP -> Cyclic diguanosine monophosphate + 2 Diphosphate in the cytosol. Diguanylate cyclase, encoded by CLOINNGCF_022693625_00735 or CLOINNGCF_022693625_03475 or CLOINNGCF_022693625_05560 or CLOINNGCF_022693625_06045 or CLOINNGCF_022693625_08430 or CLOINNGCF_022693625_08910 or CLOINNGCF_022693625_10155 or CLOINNGCF_022693625_10245 or CLOINNGCF_022693625_10345 or CLOINNGCF_022693625_10905 or CLOINNGCF_022693625_12110 or CLOINNGCF_022693625_19445 or CLOINNGCF_022693625_20990 or CLOINNGCF_022693625_23750 or CLOINNGCF_022693625_23785. MetaNetX MNXR97353.
- GTP + H2O + H+ -> Ammonium + XTP in the cytosol. GTP amine hydrolysis (spontaneous), spontaneous (no gene). MetaNetX MNXR100459.
- H2O + XTP -> H+ + Diphosphate + Xanthosine 5'-phosphate in the cytosol. Nucleoside triphosphate pyrophosphorylase (xtp) (EC 3.6.1.-, 3.6.1.66), encoded by CLOINNGCF_022693625_01375 or CLOINNGCF_022693625_23910. Rhea 28610, 28611; KEGG R02720; MetaNetX MNXR102051.
- GTP -> 3',5'-Cyclic GMP + Diphosphate in the cytosol. Guanylate cyclase (EC 4.6.1.1, 4.6.1.2), encoded by CLOINNGCF_022693625_04875 or CLOINNGCF_022693625_06045 or CLOINNGCF_022693625_06730 or CLOINNGCF_022693625_08910 or CLOINNGCF_022693625_10245 or CLOINNGCF_022693625_23880. Rhea 13665, 13666; KEGG R00434; MetaNetX MNXR100463.
- 3',5'-Cyclic GMP + H2O -> GMP + H+ in the cytosol. 3',5'-cyclic-nucleotide phosphodiesterase (EC 3.1.4.17, 3.1.4.35), encoded by CLOINNGCF_022693625_08430 or CLOINNGCF_022693625_08435 or CLOINNGCF_022693625_10245 or CLOINNGCF_022693625_11295 or CLOINNGCF_022693625_19850. Rhea 16957, 16958; KEGG R01234; MetaNetX MNXR100078.
- 5-Phosphoguanylyl(3->5)guanosine + H2O -> 2 GMP + H+ in the cytosol. Linear diguanylate phosphodiesterase, encoded by CLOINNGCF_022693625_20065. MetaNetX MNXR101036.
- ATP + GDP <-> ADP + GTP in the cytosol. Nucleoside-diphosphate kinase (ATP:GDP) (EC 2.7.4.6), encoded by CLOINNGCF_022693625_07525. Rhea 27686, 27687; KEGG R00330; MetaNetX MNXR96119.
- ATP + UDP <-> ADP + UTP in the cytosol. Nucleoside-diphosphate kinase (ATP:UDP) (EC 2.7.4.6), encoded by CLOINNGCF_022693625_07525. Rhea 25098, 25099; KEGG R00156; MetaNetX MNXR101935.
- H2O + UTP -> H+ + Diphosphate + UMP in the cytosol. Nucleoside triphosphate pyrophosphorylase (utp) (EC 3.6.1.8, 3.6.1.9), encoded by CLOINNGCF_022693625_06105. Rhea 29395, 29396; KEGG R00662; MetaNetX MNXR102055.
- Reduced thioredoxin + UTP -> DUTP + H2O + Oxidized thioredoxin in the cytosol. Ribonucleoside triphosphate reductase  UTP (EC 1.17.4.2), encoded by CLOINNGCF_022693625_08060 or CLOINNGCF_022693625_11470 or CLOINNGCF_022693625_13710. KEGG R02023; MetaNetX MNXR104079.
- ATP + H+ + Nicotinate D-ribonucleotide <-> Deamino-NAD+ + Diphosphate in the cytosol. Nicotinate-nucleotide adenylyltransferase (EC 2.7.7.1, 2.7.7.18), encoded by CLOINNGCF_022693625_21535. Rhea 22860, 22861; KEGG R03005; MetaNetX MNXR101978.
- AMP + H2O -> Adenosine + Phosphate in the cytosol. 5'-nucleotidase (AMP) (EC 3.1.3.5), encoded by CLOINNGCF_022693625_02790. Rhea 29375, 29376; KEGG R00183; MetaNetX MNXR102037.
- Adenosine + ATP -> ADP + AMP + H+ in the cytosol. Adenosine kinase (EC 2.7.1.20, 2.7.1.74), encoded by CLOINNGCF_022693625_03025. Rhea 20824, 20825; KEGG R00185; MetaNetX MNXR95456.
- GTP + H2O -> GDP + H+ + Phosphate in the cytosol. Nucleoside-triphosphatase (GTP) (EC 3.6.1.15, 3.6.1.5, 3.6.5.1, 3.6.5.2, 3.6.5.3, 3.6.5.4, 3.6.5.5, 3.6.5.6), encoded by CLOINNGCF_022693625_03725 or CLOINNGCF_022693625_08725 or CLOINNGCF_022693625_14385 or CLOINNGCF_022693625_20740 or (CLOINNGCF_022693625_04360 and CLOINNGCF_022693625_20740 and CLOINNGCF_022693625_20745). Rhea 19669, 19670; KEGG R00335; MetaNetX MNXR102043.
- H+ + Phosphoenolpyruvate + UDP -> Pyruvate + UTP in the cytosol. Pyruvate kinase(2) (EC 2.7.1.40), encoded by CLOINNGCF_022693625_01210. KEGG R00659; MetaNetX MNXR103372.
- GDP + H+ + Phosphoenolpyruvate -> GTP + Pyruvate in the cytosol. Pyruvate kinase(3) (EC 2.7.1.40), encoded by CLOINNGCF_022693625_01210. Rhea 30295, 30296; KEGG R00430; MetaNetX MNXR100460.
- ADP + Reduced thioredoxin -> DADP + H2O + Oxidized thioredoxin in the cytosol. Ribonucleoside-diphosphate reductase (ADP) (EC 1.17.4.1), encoded by CLOINNGCF_022693625_00335 or CLOINNGCF_022693625_03275 or CLOINNGCF_022693625_08060 or CLOINNGCF_022693625_11360 or CLOINNGCF_022693625_15820 or (CLOINNGCF_022693625_15810 and CLOINNGCF_022693625_15815). KEGG R02017; MetaNetX MNXR104060.
- ATP + DAMP <-> ADP + DADP in the cytosol. Deoxyadenylate kinase (EC 2.7.4.11, 2.7.4.13, 2.7.4.3), encoded by CLOINNGCF_022693625_03025. Rhea 23100, 23101; KEGG R01547; MetaNetX MNXR96117.
- ATP + DADP <-> ADP + DATP in the cytosol. Nucleoside-diphosphate kinase (ATP:dADP) (EC 2.7.4.6), encoded by CLOINNGCF_022693625_07525. Rhea 27674, 27675; KEGG R01137; MetaNetX MNXR101940.
- DATP + H2O + H+ -> DITP(4-) + Ammonium in the cytosol. DATP amine hydrolysis (spontaneous), spontaneous (no gene). MetaNetX MNXR97174.
- DITP(4-) + H2O -> DIDP; 2'-deoxyinosine-5'-diphosphate(3-) + H+ + Phosphate in the cytosol. Nucleoside-triphosphatase (dITP), encoded by CLOINNGCF_022693625_01375. Rhea 30859, 30860; MetaNetX MNXR102040.
- DITP(4-) + H2O -> DIMP C10H12N4O7P + H+ + Diphosphate in the cytosol. Nucleoside triphosphate pyrophosphorylase (ditp) (EC 3.6.1.-, 3.6.1.66), encoded by CLOINNGCF_022693625_01375 or CLOINNGCF_022693625_23910. Rhea 28342, 28343; KEGG R03531; MetaNetX MNXR102050.
- DIMP C10H12N4O7P + H2O -> Deoxyinosine + Phosphate in the cytosol. 5'-nucleotidase (dIMP), no gene assigned. Rhea 29383, 29384; MetaNetX MNXR102031.
- DATP + H2O -> DAMP + H+ + Diphosphate in the cytosol. Nucleoside triphosphate pyrophosphorylase (datp) (EC 3.6.1.19, 3.6.1.9), encoded by CLOINNGCF_022693625_17925. Rhea 28334, 28335; MetaNetX MNXR97173.
- GDP + Reduced thioredoxin -> DGDP + H2O + Oxidized thioredoxin in the cytosol. Ribonucleoside-diphosphate reductase (GDP) (EC 1.17.4.1), encoded by CLOINNGCF_022693625_00335 or CLOINNGCF_022693625_03275 or CLOINNGCF_022693625_08060 or CLOINNGCF_022693625_11360 or CLOINNGCF_022693625_15820 or (CLOINNGCF_022693625_15810 and CLOINNGCF_022693625_15815). KEGG R02019; MetaNetX MNXR104062.
- Reduced thioredoxin + UDP -> DUDP + H2O + Oxidized thioredoxin in the cytosol. Ribonucleoside-diphosphate reductase (UDP) (EC 1.17.4.1), encoded by CLOINNGCF_022693625_00335 or CLOINNGCF_022693625_03275 or CLOINNGCF_022693625_08060 or CLOINNGCF_022693625_11360 or CLOINNGCF_022693625_15820 or (CLOINNGCF_022693625_15810 and CLOINNGCF_022693625_15815). KEGG R02018; MetaNetX MNXR104066.
- ATP + Reduced thioredoxin -> DATP + H2O + Oxidized thioredoxin in the cytosol. Ribonucleoside triphosphate reductase  ATP (EC 1.17.4.2), encoded by CLOINNGCF_022693625_08060 or CLOINNGCF_022693625_11470 or CLOINNGCF_022693625_13710. KEGG R02014; MetaNetX MNXR104070.
- GTP + Reduced thioredoxin -> DGTP + H2O + Oxidized thioredoxin in the cytosol. Ribonucleoside triphosphate reductase  GTP (EC 1.17.4.2), encoded by CLOINNGCF_022693625_08060 or CLOINNGCF_022693625_11470 or CLOINNGCF_022693625_13710. KEGG R02020; MetaNetX MNXR104073.
- H2O + Xanthosine -> D-Ribose + Xanthine in the cytosol. Xanthosine hydrolase (EC 3.2.2.1), encoded by CLOINNGCF_022693625_22475. Rhea 27994, 27995; KEGG R02143; MetaNetX MNXR105245.
- ATP + DTMP <-> ADP + DTDP in the cytosol. DTMP kinase (EC 2.7.4.12, 2.7.4.13, 2.7.4.9), encoded by CLOINNGCF_022693625_13750. Rhea 13517, 13518; KEGG R02094; MetaNetX MNXR97804.
- ATP + DTDP <-> ADP + DTTP in the cytosol. Nucleoside-diphosphate kinase (ATP:dTDP) (EC 2.7.4.6), encoded by CLOINNGCF_022693625_07525. Rhea 27682, 27683; KEGG R02093; MetaNetX MNXR101937.
- DTTP + H2O -> DTMP + H+ + Diphosphate in the cytosol. Nucleoside triphosphate pyrophosphorylase (dttp) (EC 3.6.1.19, 3.6.1.9), encoded by CLOINNGCF_022693625_06105 or CLOINNGCF_022693625_17925. Rhea 28534, 28535; KEGG R11323; MetaNetX MNXR97809.
- DTMP + H2O -> Phosphate + Thymidine in the cytosol. 5'-nucleotidase (dTMP) (EC 3.1.3.35, 3.1.3.5, 3.1.3.89), encoded by CLOINNGCF_022693625_11025. Rhea 11080, 11081; KEGG R01569; MetaNetX MNXR102035.
- ATP + Thymidine -> ADP + DTMP + H+ in the cytosol. Thymidine kinase (ATP:thymidine) (EC 2.7.1.145, 2.7.1.21), encoded by CLOINNGCF_022693625_18045. Rhea 19129, 19130; KEGG R01567; MetaNetX MNXR104885.

Genes: CLOINNGCF_022693625_00435, CLOINNGCF_022693625_05355, CLOINNGCF_022693625_03025, CLOINNGCF_022693625_13810, CLOINNGCF_022693625_23880, CLOINNGCF_022693625_03600, CLOINNGCF_022693625_11205, CLOINNGCF_022693625_03805, CLOINNGCF_022693625_02485, CLOINNGCF_022693625_12775, CLOINNGCF_022693625_03995, CLOINNGCF_022693625_23975, CLOINNGCF_022693625_02615, CLOINNGCF_022693625_11045, CLOINNGCF_022693625_00975, CLOINNGCF_022693625_00735, CLOINNGCF_022693625_03475, CLOINNGCF_022693625_05560, CLOINNGCF_022693625_06045, CLOINNGCF_022693625_08430, CLOINNGCF_022693625_08910, CLOINNGCF_022693625_10155, CLOINNGCF_022693625_10245, CLOINNGCF_022693625_10345, CLOINNGCF_022693625_10905, CLOINNGCF_022693625_12110, CLOINNGCF_022693625_19445, CLOINNGCF_022693625_20990, CLOINNGCF_022693625_23750, CLOINNGCF_022693625_23785, CLOINNGCF_022693625_13750, CLOINNGCF_022693625_18045, CLOINNGCF_022693625_04040, CLOINNGCF_022693625_07960, CLOINNGCF_022693625_20980, CLOINNGCF_022693625_04875, CLOINNGCF_022693625_06730, CLOINNGCF_022693625_09105, CLOINNGCF_022693625_20270, CLOINNGCF_022693625_18545, CLOINNGCF_022693625_18550, CLOINNGCF_022693625_18555, CLOINNGCF_022693625_22475, CLOINNGCF_022693625_20065, CLOINNGCF_022693625_07525, CLOINNGCF_022693625_21535, CLOINNGCF_022693625_11025, CLOINNGCF_022693625_02790, CLOINNGCF_022693625_01375, CLOINNGCF_022693625_03725, CLOINNGCF_022693625_08725, CLOINNGCF_022693625_14385, CLOINNGCF_022693625_20740, CLOINNGCF_022693625_04360, CLOINNGCF_022693625_20745, CLOINNGCF_022693625_23910, CLOINNGCF_022693625_17925, CLOINNGCF_022693625_19840, CLOINNGCF_022693625_06105, CLOINNGCF_022693625_04365, CLOINNGCF_022693625_08435, CLOINNGCF_022693625_19850, CLOINNGCF_022693625_11295, CLOINNGCF_022693625_13175, CLOINNGCF_022693625_22295, CLOINNGCF_022693625_01210, CLOINNGCF_022693625_23060, CLOINNGCF_022693625_00335, CLOINNGCF_022693625_03275, CLOINNGCF_022693625_08060, CLOINNGCF_022693625_11360, CLOINNGCF_022693625_15820, CLOINNGCF_022693625_15810, CLOINNGCF_022693625_15815, CLOINNGCF_022693625_11470, CLOINNGCF_022693625_13710, CLOINNGCF_022693625_08175, CLOINNGCF_022693625_04670, CLOINNGCF_022693625_10940, CLOINNGCF_022693625_18665, CLOINNGCF_022693625_13875